One subsystem of Gilliamella_apicola_wkB1GF (mSoraya/microbial_interactions), a genome-scale metabolic model of Gilliamella apicola: 5 reactions and 3 genes.
The model file names no subsystems; reactions are grouped by the subsystem or pathway that their identifiers have in BiGG, VMH, KEGG or MetaCyc, so a group may be only a fragment of its pathway.

- L-Glutamate + 3-(Imidazol-4-yl)-2-oxopropyl phosphate -> 2-Oxoglutarate + H+ + L-Histidinol phosphate in the cytosol. Histidinol phosphate transaminase (EC 2.6.1.9), encoded by GAPWK_RS09040.
- Reduced thioredoxin + L methionine R oxide -> H2O + L-Methionine + Oxidized thioredoxin in the cytosol. L methionine R oxide reductase  trdrd, encoded by msrB.
- Hydrogen peroxide + L-Methionine -> H2O + L methionine R oxide in the cytosol. L methionine R oxide  H2O2, encoded by msrB.
- Hydrogen peroxide + L-Methionine -> H2O + L Methionine S oxide in the cytosol. L methionine S oxide reductase  H2O2, encoded by WP_038517284.1.
- Reduced thioredoxin + L Methionine S oxide -> H2O + L-Methionine + Oxidized thioredoxin in the cytosol. L methionine S oxide reductase  trdrd (EC 1.8.4.13, 1.8.4.14), encoded by WP_038517284.1.

Genes: GAPWK_RS09040, msrB, WP_038517284.1

Subsystem: Amino acids and related molecules